495.30 (emmamglass/ProbioticsAndWomensHealth): Glycolysis / Gluconeogenesis
Organism: Neisseria elongata
24 reactions and 31 genes.
The model file names no subsystems; reactions are grouped by the subsystem or pathway that their identifiers have in BiGG, VMH, KEGG or MetaCyc, so a group may be only a fragment of its pathway.
The model names genes by KEGG entries, such as nel:NELON_09510. These are probably homologs, not this organism's own genes.

- Dihydrolipoamide-E + NAD <=> Enzyme N6-(lipoyl)lysine + NADH + H+ in the cytosol. Enzyme N6-(Dihydrolipoyl)Lysine:Nad+ Oxidoreductase; Dihydrolipoyl Dehydrogenase (EC 1.8.1.4), encoded by nel:NELON_09510 or nel:NELON_06435 or nel:NELON_03260.
- Glucose-1-phosphate <=> D-glucose-6-phosphate in the cytosol. Phosphoglucomutase (EC 5.4.2.2, 5.4.2.5), encoded by nel:NELON_05080 or salx:SALLE_v1c03860.
- D-glucose-6-phosphate <=> beta-D-Glucose 6-phosphate in the cytosol. Glucose-6-Phosphate Isomerase (EC 5.1.3.15, 5.3.1.9), encoded by nel:NELON_03095 or xsa:SB85_13350.
- beta-D-Glucose 6-phosphate <=> D-fructose-6-phosphate in the cytosol. Glucose-6-Phosphate Isomerase (EC 5.3.1.9), encoded by nel:NELON_03095.
- beta-D-Glucose + ATP <=> ADP + H+ + beta-D-Glucose 6-phosphate in the cytosol. Glucokinase (EC 2.7.1.1, 2.7.1.2), encoded by nel:NELON_03085 or upi:EJG51_007175.
- 3-Phosphoglycerate + ATP <=> 1,3-Bisphospho-D-glycerate + ADP in the cytosol. 3-PGK (EC 2.7.2.3), encoded by nel:NELON_11295.
- NAD + Phosphate + Glyceraldehyde3-phosphate <=> NADH + H+ + 1,3-Bisphospho-D-glycerate in the cytosol. 3-phosphoglyceraldehyde dehydrogenase (EC 1.2.1.12, 1.2.1.59), encoded by nel:NELON_00130 or nel:NELON_00895.
- 1,6-di-O-phosphonato-beta-D-fructofuranose + H2O <=> 6-O-phosphonato-beta-D-fructofuranose + Phosphate in the cytosol. D-fructose 1,6-diphosphatase (EC 3.1.3.11), encoded by nel:NELON_07480.
- 6-O-phosphonato-alpha-D-glucopyranose <=> 6-O-phosphonato-beta-D-fructofuranose in the cytosol. RXN-6182 (EC 5.3.1.9), encoded by nel:NELON_03095.
- Ethanol + NAD <=> Acetaldehyde + NADH + H+ in the cytosol. ALCOHOL-DEHYDROG-RXN (EC 1.1.1.1, 1.1.1.71), encoded by reh:H16_B1699 or nel:NELON_09690 or std:SPPN_10495.
- H2O + NAD + Acetaldehyde <=> NADH + Acetate + 2 H+ in the cytosol. Aldehyde Dehydrogenase, Putative (Aldh) (EC 1.2.1.3, 1.2.1.5), encoded by nel:NELON_09695.
- ATP + CoA + Acetate <=> ADP + Phosphate + Acetyl-CoA in the cytosol. Acetate--Coa Ligase (Adp-Forming) (EC 6.2.1.13), encoded by hhg:XM38_017340.
- Acetyl-CoA + Dihydrolipoamide <=> S-Acetyldihydrolipoamide + CoA in the cytosol. DIHYDLIPACETRANS-RXN (EC 2.3.1.12), encoded by nel:NELON_06445.
- Lipoamide + 2-Hydroxyethyl-ThPP <=> TPP + S-Acetyldihydrolipoamide in the cytosol. 2-(alpha-Hydroxyethyl)thiamine diphosphate:lipoamide (EC 1.2.4.1), encoded by nel:NELON_06455.
- Pyruvate + TPP + H+ => CO2 + 2-Hydroxyethyl-ThPP in the cytosol. pyruvate dehydrogenase E1 component alpha subunit (EC 1.2.4.1, 2.2.1.6, 4.1.1.1), encoded by nel:NELON_03560 or rub:GBA63_11955 or nel:NELON_06455 or nel:NELON_03555.
- 3-Phosphoglycerate <=> 2-Phospho-D-glycerate in the cytosol. 2-Phospho-D-glycerate 2,3-phosphomutase (EC 5.4.2.1, 5.4.2.11, 5.4.2.12), encoded by bpdz:BBN53_13950 or nel:NELON_11575.
- 2-Phospho-D-glycerate <=> H2O + Phosphoenolpyruvate in the cytosol. 14-3-2-protein (EC 4.2.1.11), encoded by nel:NELON_10455.
- ADP + Phosphoenolpyruvate + H+ <=> ATP + Pyruvate in the cytosol. ATP:pyruvate 2-O-phosphotransferase (EC 2.7.1.40), encoded by nel:NELON_05250.
- Oxaloacetate + GTP <=> CO2 + GDP + Phosphoenolpyruvate in the cytosol. Gtp:Oxaloacetate Carboxy-Lyase (Adding Gtp;Phosphoenolpyruvate-Forming) (EC 4.1.1.32), encoded by tbz:BK011_03200.
- ALPHA-D-GLUCOSE + ATP <=> ADP + H+ + 6-O-phosphonato-alpha-D-glucopyranose in the cytosol. ATP:alpha-D-glucose 6-phosphotransferase (EC 2.7.1.1, 2.7.1.2), encoded by nel:NELON_03085 or upi:EJG51_007175.
- D-Glucose <=> beta-D-Glucose in the cytosol. Aldose 1-epimerase (EC 5.1.3.3), encoded by nel:NELON_02020.
- Oxaloacetate + ITP => CO2 + Phosphoenolpyruvate + IDP in the cytosol. Itp:Oxaloacetate Carboxy-Lyase (Adding Itp; Phosphoenolpyruvate-Forming) (EC 4.1.1.32), encoded by tbz:BK011_03200.
- 1,6-di-O-phosphonato-beta-D-fructofuranose <=> Glycerone-phosphate + Glyceraldehyde3-phosphate in the cytosol. 1,6-Diphosphofructose aldolase (EC 4.1.2.13), encoded by nel:NELON_01330.
- Glyceraldehyde3-phosphate <=> Glycerone-phosphate in the cytosol. Triosephosphate Isomerase (EC 5.3.1.1), encoded by nel:NELON_05380.

Genes: nel:NELON_09510, nel:NELON_06435, nel:NELON_03260, nel:NELON_05080, salx:SALLE_v1c03860, nel:NELON_11295, nel:NELON_06445, hhg:XM38_017340, nel:NELON_07480, nel:NELON_03560, rub:GBA63_11955, nel:NELON_06455, nel:NELON_03555, reh:H16_B1699, nel:NELON_09690, std:SPPN_10495, nel:NELON_10455, bpdz:BBN53_13950, nel:NELON_11575, nel:NELON_09695, nel:NELON_03095, xsa:SB85_13350, nel:NELON_00130, nel:NELON_00895, nel:NELON_03085, upi:EJG51_007175, nel:NELON_02020, nel:NELON_05250, tbz:BK011_03200, nel:NELON_05380, nel:NELON_01330